# Peptidoglycan biosynthesis - Lactococcus garvieae ATCC 49156
KEGG pathway lgr00550
Organism: Lactococcus garvieae ATCC 49156 (Prokaryotes > Bacteria > Bacilli > Lactococcus)
Genes are placed on KEGG's reference pathway by orthology. The organism may not use every step.
Class: Metabolism > Glycan biosynthesis and metabolism

[Reactions]
- UDP-N-acetyl-alpha-D-glucosamine => UDP-N-acetyl-3-(1-carboxyvinyl)-D-glucosamine. Phosphoenolpyruvate + UDP-N-acetyl-alpha-D-glucosamine <=> UDP-N-acetyl-3-(1-carboxyvinyl)-D-glucosamine + Orthophosphate (R00660, EC 2.5.1.7). Catalysed by UDP-N-acetylglucosamine 1-carboxyvinyltransferase: LCGT_0338, LCGT_1753.
- UDP-N-acetyl-3-(1-carboxyvinyl)-D-glucosamine => UDP-N-acetylmuramate. UDP-N-acetylmuramate + NAD+ <=> UDP-N-acetyl-3-(1-carboxyvinyl)-D-glucosamine + NADH + H+ (R03191, EC 1.3.1.98). Catalysed by UDP-N-acetylmuramate dehydrogenase: LCGT_0846.
- UDP-N-acetylmuramate => UDP-N-acetylmuramoyl-L-alanine. ATP + UDP-N-acetylmuramate + L-Alanine <=> ADP + Orthophosphate + UDP-N-acetylmuramoyl-L-alanine (R03193, EC 6.3.2.8). Catalysed by UDP-N-acetylmuramate--alanine ligase: LCGT_1742.
- UDP-N-acetylmuramoyl-L-alanine => UDP-N-acetylmuramoyl-L-alanyl-D-glutamate. ATP + UDP-N-acetylmuramoyl-L-alanine + D-Glutamate <=> ADP + Orthophosphate + UDP-N-acetylmuramoyl-L-alanyl-D-glutamate (R02783, EC 6.3.2.9). Catalysed by UDP-N-acetylmuramoylalanine--D-glutamate ligase: LCGT_0433.
- UDP-N-acetylmuramoyl-L-alanyl-D-glutamate => UDP-N-acetylmuramoyl-L-alanyl-gamma-D-glutamyl-L-lysine. ATP + UDP-N-acetylmuramoyl-L-alanyl-D-glutamate + L-Lysine <=> ADP + Orthophosphate + UDP-N-acetylmuramoyl-L-alanyl-gamma-D-glutamyl-L-lysine (R02786, EC 6.3.2.7). Catalysed by UDP-N-acetylmuramoyl-L-alanyl-D-glutamate-L-lysine ligase: LCGT_0383.
- UDP-N-acetylmuramoyl-L-alanyl-gamma-D-glutamyl-L-lysine + D-Alanyl-D-alanine => UDPMurNAc(oyl-L-Ala-D-gamma-Glu-L-Lys-D-Ala-D-Ala). ATP + UDP-N-acetylmuramoyl-L-alanyl-gamma-D-glutamyl-L-lysine + D-Alanyl-D-alanine <=> ADP + Orthophosphate + UDPMurNAc(oyl-L-Ala-D-gamma-Glu-L-Lys-D-Ala-D-Ala) (R04573, EC 6.3.2.10). Catalysed by UDP-N-acetylmuramoyl-tripeptide--D-alanyl-D-alanine ligase: LCGT_0215.
- UDPMurNAc(oyl-L-Ala-D-gamma-Glu-L-Lys-D-Ala-D-Ala) + di-trans,poly-cis-Undecaprenyl phosphate => MurAc(oyl-L-Ala-D-gamma-Glu-L-Lys-D-Ala-D-Ala)-diphospho-undecaprenol. UDPMurNAc(oyl-L-Ala-D-gamma-Glu-L-Lys-D-Ala-D-Ala) + di-trans,poly-cis-Undecaprenyl phosphate <=> UMP + MurAc(oyl-L-Ala-D-gamma-Glu-L-Lys-D-Ala-D-Ala)-diphospho-undecaprenol (R05629, EC 2.7.8.13). Catalysed by phospho-N-acetylmuramoyl-pentapeptide-transferase: LCGT_0593.
- MurAc(oyl-L-Ala-D-gamma-Glu-L-Lys-D-Ala-D-Ala)-diphospho-undecaprenol => Undecaprenyl-diphospho-N-acetylmuramoyl-(N-acetylglucosamine)-L-alanyl-gamma-D-glutamyl-L-lysyl-D-alanyl-D-alanine. MurAc(oyl-L-Ala-D-gamma-Glu-L-Lys-D-Ala-D-Ala)-diphospho-undecaprenol + UDP-N-acetyl-alpha-D-glucosamine <=> Undecaprenyl-diphospho-N-acetylmuramoyl-(N-acetylglucosamine)-L-alanyl-gamma-D-glutamyl-L-lysyl-D-alanyl-D-alanine + UDP (R05662, EC 2.4.1.227). Catalysed by UDP-N-acetylglucosamine--N-acetylmuramyl-(pentapeptide) pyrophosphoryl-undecaprenol N-acetylglucosamine transferase: LCGT_0434.
- Undecaprenyl-diphospho-N-acetylmuramoyl-(N-acetylglucosamine)-L-alanyl-gamma-D-glutamyl-L-lysyl-D-alanyl-D-alanine => Undecaprenyl-diphospho-N-acetylmuramoyl-(N-acetylglucosamine)-L-alanyl-D-isoglutaminyl-L-lysyl-D-alanyl-D-alanine. ATP + Undecaprenyl-diphospho-N-acetylmuramoyl-(N-acetylglucosamine)-L-alanyl-gamma-D-glutamyl-L-lysyl-D-alanyl-D-alanine + Ammonia <=> ADP + Orthophosphate + Undecaprenyl-diphospho-N-acetylmuramoyl-(N-acetylglucosamine)-L-alanyl-D-isoglutaminyl-L-lysyl-D-alanyl-D-alanine (R05030, EC 6.3.5.13). Catalysed by lipid II isoglutaminyl synthase (glutamine-hydrolysing): LCGT_0817; lipid II isoglutaminyl synthase (glutamine-hydrolysing): LCGT_0818.
- Undecaprenyl-diphospho-N-acetylmuramoyl-(N-acetylglucosamine)-L-alanyl-gamma-D-glutamyl-L-lysyl-D-alanyl-D-alanine => Undecaprenyl-diphospho-N-acetylmuramoyl-(N-acetylglucosamine)-L-alanyl-gamma-D-glutamyl-L-lysyl-(L-alanyl)-D-alanyl-D-alanine. L-Alanyl-tRNA + Undecaprenyl-diphospho-N-acetylmuramoyl-(N-acetylglucosamine)-L-alanyl-gamma-D-glutamyl-L-lysyl-D-alanyl-D-alanine <=> tRNA(Ala) + Undecaprenyl-diphospho-N-acetylmuramoyl-(N-acetylglucosamine)-L-alanyl-gamma-D-glutamyl-L-lysyl-(L-alanyl)-D-alanyl-D-alanine (R08779, EC 2.3.2.10). Catalysed by serine/alanine adding enzyme: LCGT_0589.
- Undecaprenyl-diphospho-N-acetylmuramoyl-(N-acetylglucosamine)-L-alanyl-gamma-D-glutamyl-L-lysyl-(L-alanyl)-D-alanyl-D-alanine => Undecaprenyl-diphospho-N-acetylmuramoyl-(N-acetylglucosamine)-L-alanyl-gamma-D-glutamyl-L-lysyl-(L-alanyl-L-alanyl)-D-alanyl-D-alanine. L-Alanyl-tRNA + Undecaprenyl-diphospho-N-acetylmuramoyl-(N-acetylglucosamine)-L-alanyl-gamma-D-glutamyl-L-lysyl-(L-alanyl)-D-alanyl-D-alanine <=> tRNA(Ala) + Undecaprenyl-diphospho-N-acetylmuramoyl-(N-acetylglucosamine)-L-alanyl-gamma-D-glutamyl-L-lysyl-(L-alanyl-L-alanyl)-D-alanyl-D-alanine (R08780, EC 2.3.2.-). Catalysed by alanine adding enzyme: LCGT_0582, LCGT_0583.
- UDP-N-acetylmuramoyl-L-alanyl-gamma-D-glutamyl-meso-2,6-diaminopimelate + D-Alanyl-D-alanine => UDP-N-acetylmuramoyl-L-alanyl-D-glutamyl-6-carboxy-L-lysyl-D-alanyl-D-alanine. ATP + UDP-N-acetylmuramoyl-L-alanyl-gamma-D-glutamyl-meso-2,6-diaminopimelate + D-Alanyl-D-alanine <=> ADP + Orthophosphate + UDP-N-acetylmuramoyl-L-alanyl-D-glutamyl-6-carboxy-L-lysyl-D-alanyl-D-alanine (R04617, EC 6.3.2.10). Catalysed by UDP-N-acetylmuramoyl-tripeptide--D-alanyl-D-alanine ligase: LCGT_0215.
- UDP-N-acetylmuramoyl-L-alanyl-D-glutamyl-6-carboxy-L-lysyl-D-alanyl-D-alanine + di-trans,poly-cis-Undecaprenyl phosphate => Undecaprenyl-diphospho-N-acetylmuramoyl-L-alanyl-D-glutamyl-meso-2,6-diaminopimeloyl-D-alanyl-D-alanine. UDP-N-acetylmuramoyl-L-alanyl-D-glutamyl-6-carboxy-L-lysyl-D-alanyl-D-alanine + di-trans,poly-cis-Undecaprenyl phosphate <=> UMP + Undecaprenyl-diphospho-N-acetylmuramoyl-L-alanyl-D-glutamyl-meso-2,6-diaminopimeloyl-D-alanyl-D-alanine (R05630, EC 2.7.8.13). Catalysed by phospho-N-acetylmuramoyl-pentapeptide-transferase: LCGT_0593.
- Undecaprenyl-diphospho-N-acetylmuramoyl-L-alanyl-D-glutamyl-meso-2,6-diaminopimeloyl-D-alanyl-D-alanine => Undecaprenyl-diphospho-N-acetylmuramoyl-(N-acetylglucosamine)-L-alanyl-D-glutamyl-meso-2,6-diaminopimeloyl-D-alanyl-D-alanine. Undecaprenyl-diphospho-N-acetylmuramoyl-L-alanyl-D-glutamyl-meso-2,6-diaminopimeloyl-D-alanyl-D-alanine + UDP-N-acetyl-alpha-D-glucosamine <=> Undecaprenyl-diphospho-N-acetylmuramoyl-(N-acetylglucosamine)-L-alanyl-D-glutamyl-meso-2,6-diaminopimeloyl-D-alanyl-D-alanine + UDP (R05032, EC 2.4.1.227). Catalysed by UDP-N-acetylglucosamine--N-acetylmuramyl-(pentapeptide) pyrophosphoryl-undecaprenol N-acetylglucosamine transferase: LCGT_0434.
- UDP-N-acetyl-3-(1-carboxyvinyl)-D-glucosamine => UDP-N-acetylmuramate. UDP-N-acetylmuramate + NADP+ <=> UDP-N-acetyl-3-(1-carboxyvinyl)-D-glucosamine + NADPH + H+ (R03192, EC 1.3.1.98). Catalysed by UDP-N-acetylmuramate dehydrogenase: LCGT_0846.
- D-Alanine <=> D-Alanyl-D-alanine. ATP + 2 D-Alanine <=> ADP + Orthophosphate + D-Alanyl-D-alanine (R01150, EC 6.3.2.4). Catalysed by D-alanine-D-alanine ligase: LCGT_0213.
- di-trans,poly-cis-Undecaprenol => di-trans,poly-cis-Undecaprenyl phosphate. ATP + di-trans,poly-cis-Undecaprenol <=> ADP + di-trans,poly-cis-Undecaprenyl phosphate (R05626, EC 2.7.1.66). Catalysed by undecaprenol kinase: LCGT_0776.
- trans,trans-Farnesyl diphosphate => di-trans,poly-cis-Undecaprenyl diphosphate. trans,trans-Farnesyl diphosphate + 8 Isopentenyl diphosphate <=> di-trans,poly-cis-Undecaprenyl diphosphate + 8 Diphosphate (R06447, EC 2.5.1.31). Catalysed by undecaprenyl diphosphate synthase: LCGT_1833.
- di-trans,poly-cis-Undecaprenyl diphosphate => di-trans,poly-cis-Undecaprenyl phosphate. di-trans,poly-cis-Undecaprenyl diphosphate + H2O <=> di-trans,poly-cis-Undecaprenyl phosphate + Orthophosphate (R05627, EC 3.6.1.27). Catalysed by undecaprenyl-diphosphatase: LCGT_0989.

[Other genes on the map]
- LCGT_0297: penicillin-binding protein 1A/1B [K05366; EC 2.4.99.28, 3.4.16.4]
- LCGT_0332: penicillin-binding protein 1A [K05366; EC 2.4.99.28, 3.4.16.4]
- LCGT_0145: penicillin-binding protein 2a [K12555; EC 2.4.99.28, 3.4.16.4]
- LCGT_0359: cell division protein FtsW [K03588; EC 2.4.99.28]
- LCGT_1352: cell division protein [K05837; EC 2.4.99.28]
- LCGT_1942: penicillin-binding protein 3 [K07258; EC 3.4.16.4]
- LCGT_0418: D-alanyl-D-alanine carboxypeptidase [K07260; EC 3.4.17.14]
- LCGT_0257: penicillin-binding protein 1B [K03693]
- LCGT_0208: penicillin-binding protein 2B [K00687]
- LCGT_0592: penicillin-binding protein 2X [K12556]
